# 2-Acyl-sn-glycero-3-phosphoethanolamine (N-C14:0) metabolism (SMP0680428)

Organism: Campylobacter lari
Category: Metabolite Pathway / Metabolic
Propagated by homology from SMP0653515

## Summary
The metabolism of 1-Acyl-sn-glycero-3-phosphoethanolamine compounds represents a tightly coordinated sequence of biosynthetic and degradative processes that connect lipid metabolism with central carbon pathways such as glycolysis. The pathway typically begins with the formation of glycerol 3-phosphate, generated through the NADPH-dependent reduction of dihydroxyacetone phosphate (DHAP) by glycerol-3-phosphate dehydrogenase, linking the lipid pathway to glycolytic intermediates. This glycerol 3-phosphate then serves as a foundational scaffold for phospholipid biosynthesis. In the first acylation step, glycerol-3-phosphate acyltransferase transfers an acyl group from a corresponding acyl-CoA (such as lauroyl-, myristoyl-, or palmitoyl-CoA) to the sn-1 position, producing a lysophosphatidic acid (LysoPA) species. A second acyl chain, typically unsaturated, is added at the sn-2 position by 1-acylglycerol-3-phosphate O-acyltransferase, forming a fully acylated phosphatidic acid (PA). This PA is then activated by CDP-diglyceride synthetase using cytidine triphosphate (CTP) to yield CDP-diacylglycerol (CDP-DG), a key intermediate in the biosynthesis of phospholipids. Through the action of phosphatidylserine synthase, L-serine is incorporated to form phosphatidylserine (PS), which is subsequently decarboxylated by phosphatidylserine decarboxylase to produce phosphatidylethanolamine (PE). This PE can then undergo N-acylation of its ethanolamine headgroup, catalyzed by phospholipase A1, which transfers an additional acyl group (often saturated) from an acyl-CoA to form 1-Acyl-sn-glycero-3-phosphoethanolamine (N-acyl-PE). At this point, the N-acyl-PE molecule may function as a membrane-associated signaling or structural lipid. However, it can also be routed back into central metabolism. Glycerophosphoryl diester phosphodiesterase hydrolyzes the compound to yield 1-acyl-sn-glycerol 3-phosphate, ethanolamine, and a proton. The liberated ethanolamine is further catabolized by ethanolamine ammonia-lyase, which converts it into acetaldehyde and ammonia. Acetaldehyde is then oxidized by acetaldehyde dehydrogenase in the presence of NAD⁺ and Coenzyme A to form acetyl-CoA, a core metabolic intermediate that feeds directly into the TCA cycle or glycolysis via the acetyl-CoA.